Pathway: Nucleotide metabolism - Lactobacillus delbrueckii subsp. bulgaricus ATCC BAA-365
KEGG pathway lbu01232
Organism: Lactobacillus delbrueckii subsp. bulgaricus ATCC BAA-365 (Prokaryotes > Bacteria > Bacilli > Lactobacillus)
Projected from a reference pathway through KEGG orthologs, so not all of it need apply to this organism.
Class: Pathway map

Guanine ribonucleotide biosynthesis, IMP => GDP,GTP (module M00050, partly present):
1. IMP => Xanthosine 5'-phosphate. IMP + NAD+ + H2O <=> Xanthosine 5'-phosphate + NADH + H+ (R01130, EC 1.1.1.205). Catalysed by IMP dehydrogenase: LBUL_0251.
2. Xanthosine 5'-phosphate => GMP. ATP + Xanthosine 5'-phosphate + Ammonia <=> AMP + Diphosphate + GMP (R01230, EC 6.3.5.2). Catalysed by GMP synthase (glutamine-hydrolysing): LBUL_0252. Alternatively: ATP + Xanthosine 5'-phosphate + L-Glutamine + H2O <=> AMP + Diphosphate + GMP + L-Glutamate (R01231, EC 6.3.5.2). Catalysed by GMP synthase (glutamine-hydrolysing): LBUL_0252.
3. GMP <=> GDP. ATP + GMP <=> ADP + GDP (R00332, EC 2.7.4.8). Catalysed by guanylate kinase: LBUL_1312, LBUL_1870.
4. GDP <=> GTP. Reaction R00330. No gene is listed for this step.

Pyrimidine ribonucleotide biosynthesis, UMP => UDP/UTP,CDP/CTP (module M00052, partly present):
1. UMP <=> UDP. ATP + UMP <=> ADP + UDP (R00158, EC 2.7.4.22). Catalysed by uridylate kinase: LBUL_1252.
2. UDP <=> UTP. Reaction R00156. No gene is listed for this step.
3. UTP => CTP. ATP + UTP + Ammonia <=> ADP + Orthophosphate + CTP (R00571, EC 6.3.4.2). Catalysed by CTP synthase: LBUL_0309. Alternatively: ATP + UTP + L-Glutamine + H2O <=> ADP + Orthophosphate + CTP + L-Glutamate (R00573, EC 6.3.4.2). Catalysed by CTP synthase: LBUL_0309.
4. CTP <=> CDP. Reaction R00570. No gene is listed for this step.

Pyrimidine deoxyribonucleotide biosynthesis, UDP => dTTP (module M00938, partly present):
1. UDP <=> dUDP. Reaction R02018. No gene is listed for this step.
2. dUDP <=> dUTP. Reaction R02331. No gene is listed for this step.
3. dUTP => dUMP. dUTP + H2O <=> dUMP + Diphosphate (R02100, EC 3.6.1.23). Catalysed by dUTP diphosphatase: LBUL_1602.
4. dUMP => dTMP. dUMP + 5,10-Methylenetetrahydrofolate <=> Dihydrofolate + dTMP (R02101, EC 2.1.1.45). Catalysed by thymidylate synthase: LBUL_0720.
5. dTMP => dTDP. ATP + dTMP <=> ADP + dTDP (R02094, EC 2.7.4.9). Catalysed by dTMP kinase: LBUL_1511.
6. dTDP <=> dTTP. Reaction R02093. No gene is listed for this step.

Adenine ribonucleotide biosynthesis, IMP => ADP,ATP (module M00049, partly present):
1. IMP => N6-(1,2-Dicarboxyethyl)-AMP. Reaction R01135. No gene is listed for this step.
2. N6-(1,2-Dicarboxyethyl)-AMP => AMP. N6-(1,2-Dicarboxyethyl)-AMP <=> Fumarate + AMP (R01083, EC 4.3.2.2). Catalysed by adenylosuccinate lyase: LBUL_1339.
3. AMP <=> ADP. ATP + AMP <=> 2 ADP (R00127, EC 2.7.4.3). Catalysed by adenylate kinase: LBUL_0371.
4. ADP <=> ATP. Reaction R00331. No gene is listed for this step.

Further reactions:
IMP => Inosine. IMP + H2O <=> Inosine + Orthophosphate (R01126, EC 3.1.3.5). Catalysed by 5'-nucleotidase: LBUL_1272.
AMP => Adenosine. AMP + H2O <=> Adenosine + Orthophosphate (R00183, EC 3.1.3.5). Catalysed by 5'-nucleotidase: LBUL_1272.
Adenosine => Inosine. Adenosine + H2O <=> Inosine + Ammonia (R01560, EC 3.5.4.4). Catalysed by adenosine deaminase: LBUL_1358.
GMP => Guanosine. GMP + H2O <=> Guanosine + Orthophosphate (R01227, EC 3.1.3.5). Catalysed by 5'-nucleotidase: LBUL_1272.
Adenine <=> AMP. AMP + Diphosphate <=> Adenine + 5-Phospho-alpha-D-ribose 1-diphosphate (R00190, EC 2.4.2.7). Catalysed by adenine phosphoribosyltransferase: LBUL_1222.
Hypoxanthine => IMP. IMP + Diphosphate <=> Hypoxanthine + 5-Phospho-alpha-D-ribose 1-diphosphate (R01132, EC 2.4.2.8). Catalysed by hypoxanthine phosphoribosyltransferase: LBUL_0480.
GMP => IMP. IMP + Ammonia + NADP+ <=> GMP + NADPH + H+ (R01134, EC 1.7.1.7). Catalysed by GMP reductase: LBUL_0246.
Deoxyguanosine => dGMP. ATP + Deoxyguanosine <=> ADP + dGMP (R01967, EC 2.7.1.113). Catalysed by deoxyguanosine kinase: LBUL_2018.
dGMP => Deoxyguanosine. dGMP + H2O <=> Deoxyguanosine + Orthophosphate (R01968, EC 3.1.3.5). Catalysed by 5'-nucleotidase: LBUL_1272.
Guanine => GMP. GMP + Diphosphate <=> Guanine + 5-Phospho-alpha-D-ribose 1-diphosphate (R01229, EC 2.4.2.22, 2.4.2.8). Catalysed by hypoxanthine phosphoribosyltransferase: LBUL_0480; xanthine phosphoribosyltransferase: LBUL_0250.
dGMP <=> dGDP. ATP + dGMP <=> ADP + dGDP (R02090, EC 2.7.4.8). Catalysed by guanylate kinase: LBUL_1312, LBUL_1870.
Uracil => UMP. UMP + Diphosphate <=> Uracil + 5-Phospho-alpha-D-ribose 1-diphosphate (R00966, EC 2.4.2.9). Catalysed by uracil phosphoribosyltransferase: LBUL_0636; pyrimidine operon attenuation protein / uracil phosphoribosyltransferase: LBUL_1518, LBUL_1954.
UMP => Uridine. UMP + H2O <=> Uridine + Orthophosphate (R00963, EC 3.1.3.5). Catalysed by 5'-nucleotidase: LBUL_1272.
Uridine => UMP. ATP + Uridine <=> ADP + UMP (R00964, EC 2.7.1.48). Catalysed by uridine kinase: LBUL_0456, LBUL_0457.
Uridine => UMP. GTP + Uridine <=> GDP + UMP (R00968, EC 2.7.1.48). Catalysed by uridine kinase: LBUL_0456, LBUL_0457.
CMP => Cytidine. CMP + H2O <=> Cytidine + Orthophosphate (R00511, EC 3.1.3.5). Catalysed by 5'-nucleotidase: LBUL_1272.
Cytidine => CMP. ATP + Cytidine <=> ADP + CMP (R00513, EC 2.7.1.48). Catalysed by uridine kinase: LBUL_0456, LBUL_0457.
CMP <=> CDP. ATP + CMP <=> ADP + CDP (R00512, EC 2.7.4.25). Catalysed by CMP/dCMP kinase: LBUL_0774.
Cytidine => CMP. GTP + Cytidine <=> GDP + CMP (R00517, EC 2.7.1.48). Catalysed by uridine kinase: LBUL_0456, LBUL_0457.
Cytidine => Uridine. Cytidine + H2O <=> Uridine + Ammonia (R01878, EC 3.5.4.5). Catalysed by cytidine deaminase: LBUL_1170.
dCMP => dUMP. dCMP + H2O <=> dUMP + Ammonia (R01663, EC 3.5.4.12). Catalysed by dCMP deaminase: LBUL_0294.
dUMP => dUDP. ATP + dUMP <=> ADP + dUDP (R02098, EC 2.7.4.9). Catalysed by dTMP kinase: LBUL_1511.
dUMP => Deoxyuridine. dUMP + H2O <=> Deoxyuridine + Orthophosphate (R02102, EC 3.1.3.5). Catalysed by 5'-nucleotidase: LBUL_1272.
Deoxyuridine => dUMP. ATP + Deoxyuridine <=> ADP + dUMP (R02099, EC 2.7.1.21). Catalysed by thymidine kinase: LBUL_0632.
dCMP => Deoxycytidine. dCMP + H2O <=> Deoxycytidine + Orthophosphate (R01664, EC 3.1.3.5). Catalysed by 5'-nucleotidase: LBUL_1272.
dCMP <=> dCDP. ATP + dCMP <=> ADP + dCDP (R01665, EC 2.7.4.25). Catalysed by CMP/dCMP kinase: LBUL_0774.
Deoxycytidine => Deoxyuridine. Deoxycytidine + H2O <=> Deoxyuridine + Ammonia (R02485, EC 3.5.4.5). Catalysed by cytidine deaminase: LBUL_1170.
dTMP => Thymidine. dTMP + H2O <=> Thymidine + Orthophosphate (R01569, EC 3.1.3.5). Catalysed by 5'-nucleotidase: LBUL_1272.
Thymidine => dTMP. ATP + Thymidine <=> ADP + dTMP (R01567, EC 2.7.1.21). Catalysed by thymidine kinase: LBUL_0632.
Xanthine => Xanthosine 5'-phosphate. Xanthosine 5'-phosphate + Diphosphate <=> Xanthine + 5-Phospho-alpha-D-ribose 1-diphosphate (R02142, EC 2.4.2.22, 2.4.2.8). Catalysed by hypoxanthine phosphoribosyltransferase: LBUL_0480; xanthine phosphoribosyltransferase: LBUL_0250.
Xanthosine 5'-phosphate => Xanthosine. Xanthosine 5'-phosphate + H2O <=> Xanthosine + Orthophosphate (R02719, EC 3.1.3.5). Catalysed by 5'-nucleotidase: LBUL_1272.
ATP => dATP. dATP + Thioredoxin disulfide + H2O <=> ATP + Thioredoxin (R02014, EC 1.17.4.2). Catalysed by ribonucleoside-triphosphate reductase (thioredoxin): LBUL_0079.
ATP => dATP. ATP + Formate <=> dATP + CO2 + H2O (R11634, EC 1.1.98.6). Catalysed by ribonucleoside-triphosphate reductase (formate): LBUL_0185.
GTP => dGTP. dGTP + Thioredoxin disulfide + H2O <=> GTP + Thioredoxin (R02020, EC 1.17.4.2). Catalysed by ribonucleoside-triphosphate reductase (thioredoxin): LBUL_0079.
GTP => dGTP. GTP + Formate <=> dGTP + CO2 + H2O (R11633, EC 1.1.98.6). Catalysed by ribonucleoside-triphosphate reductase (formate): LBUL_0185.
UTP => dUTP. dUTP + Thioredoxin disulfide + H2O <=> UTP + Thioredoxin (R02023, EC 1.17.4.2). Catalysed by ribonucleoside-triphosphate reductase (thioredoxin): LBUL_0079.
UTP => dUTP. UTP + Formate <=> dUTP + CO2 + H2O (R11635, EC 1.1.98.6). Catalysed by ribonucleoside-triphosphate reductase (formate): LBUL_0185.
CTP => dCTP. dCTP + Thioredoxin disulfide + H2O <=> CTP + Thioredoxin (R02022, EC 1.17.4.2). Catalysed by ribonucleoside-triphosphate reductase (thioredoxin): LBUL_0079.
CTP => dCTP. CTP + Formate <=> dCTP + CO2 + H2O (R11636, EC 1.1.98.6). Catalysed by ribonucleoside-triphosphate reductase (formate): LBUL_0185.
XTP => Xanthosine 5'-phosphate. XTP + H2O <=> Xanthosine 5'-phosphate + Diphosphate (R02720, EC 3.6.1.66). Catalysed by XTP/dITP diphosphohydrolase: LBUL_1479.
dITP => 2'-Deoxyinosine 5'-phosphate. dITP + H2O <=> 2'-Deoxyinosine 5'-phosphate + Diphosphate (R03531, EC 3.6.1.66). Catalysed by XTP/dITP diphosphohydrolase: LBUL_1479.
2'-Deoxyinosine 5'-phosphate => Deoxyinosine. 2'-Deoxyinosine 5'-phosphate + H2O <=> Deoxyinosine + Orthophosphate (R12958, EC 3.1.3.5). Catalysed by 5'-nucleotidase: LBUL_1272.
dAMP <=> dADP. ATP + dAMP <=> ADP + dADP (R01547, EC 2.7.4.3). Catalysed by adenylate kinase: LBUL_0371.
dAMP => Deoxyadenosine. dAMP + H2O <=> Deoxyadenosine + Orthophosphate (R02088, EC 3.1.3.5). Catalysed by 5'-nucleotidase: LBUL_1272.
Deoxyadenosine => dAMP. ATP + Deoxyadenosine <=> ADP + dAMP (R02089, EC 2.7.1.76). Catalysed by deoxyadenosine kinase: LBUL_2017.
Deoxyadenosine => Deoxyinosine. Deoxyadenosine + H2O <=> Deoxyinosine + Ammonia (R02556, EC 3.5.4.4). Catalysed by adenosine deaminase: LBUL_1358.
